Carbon metabolism - Thermaerobacillus caldiproteolyticus
KEGG pathway acai01200
Organism: Thermaerobacillus caldiproteolyticus (Prokaryotes > Bacteria > Bacilli > Thermaerobacillus)
Genes are placed on KEGG's reference pathway by orthology. The organism may not use every step.
Class: Pathway map

Carbon metabolism is the most basic aspect of life. This map presents an overall view of central carbon metabolism, where the number of carbons is shown for each compound denoted by a circle, excluding a cofactor (CoA, CoM, THF, or THMPT) that is replaced by an asterisk. The map contains carbon utilization pathways of glycolysis (map00010), pentose phosphate pathway (map00030), and citrate cycle (map00020), and six known carbon fixation pathways (map00710 and map00720) as well as some pathways of methane metabolism (map00680). The six carbon fixation pathways are: (1) reductive pentose phosphate cycle (Calvin cycle) in plants and cyanobacteria that perform oxygenic photosynthesis, (2) reductive citrate cycle in photosynthetic green sulfur bacteria and some chemolithoautotrophs, (3) 3-hydroxypropionate bi-cycle in photosynthetic green nonsulfur bacteria, two variants of 4-hydroxybutyrate pathways in Crenarchaeota called (4) hydroxypropionate-hydroxybutyrate cycle and (5) dicarboxylate-hydroxybutyrate cycle, and (6) reductive acetyl-CoA pathway in methanogenic bacteria.

[Glycolysis (Embden-Meyerhof pathway), glucose => pyruvate (module M00001, complete in this genome)]
1) alpha-D-Glucose => alpha-D-Glucose 6-phosphate. ATP + alpha-D-Glucose <=> ADP + alpha-D-Glucose 6-phosphate (R01786, EC 2.7.1.2). Catalysed by glucokinase: ISX45_10410.
2) alpha-D-Glucose 6-phosphate <=> D-Fructose 6-phosphate (R13199, EC 5.3.1.9). Catalysed by glucose-6-phosphate isomerase: ISX45_13030.
3) D-Fructose 6-phosphate => D-Fructose 1,6-bisphosphate. ATP + D-Fructose 6-phosphate <=> ADP + D-Fructose 1,6-bisphosphate (R00756, EC 2.7.1.11). Catalysed by 6-phosphofructokinase 1: pfkA (ISX45_11990).
4) D-Fructose 1,6-bisphosphate <=> Glycerone phosphate + D-Glyceraldehyde 3-phosphate (R01068, EC 4.1.2.13). Catalysed by fructose-bisphosphate aldolase, class II: ISX45_15040.
5) Glycerone phosphate <=> D-Glyceraldehyde 3-phosphate. D-Glyceraldehyde 3-phosphate <=> Glycerone phosphate (R01015, EC 5.3.1.1). Catalysed by triosephosphate isomerase (TIM): ISX45_13730.
6) D-Glyceraldehyde 3-phosphate <=> 3-Phospho-D-glyceroyl phosphate. D-Glyceraldehyde 3-phosphate + Orthophosphate + NAD+ <=> 3-Phospho-D-glyceroyl phosphate + NADH + H+ (R01061, EC 1.2.1.12, 1.2.1.59). Catalysed by glyceraldehyde 3-phosphate dehydrogenase (phosphorylating): gap (ISX45_13740); glyceraldehyde-3-phosphate dehydrogenase (NAD(P)+) (phosphorylating): ISX45_11920. Alternatively: D-Glyceraldehyde 3-phosphate + Orthophosphate + NADP+ <=> 3-Phospho-D-glyceroyl phosphate + NADPH + H+ (R01063, EC 1.2.1.59). Catalysed by glyceraldehyde-3-phosphate dehydrogenase (NAD(P)+) (phosphorylating): ISX45_11920.
7) 3-Phospho-D-glyceroyl phosphate <=> 3-Phospho-D-glycerate. ATP + 3-Phospho-D-glycerate <=> ADP + 3-Phospho-D-glyceroyl phosphate (R01512, EC 2.7.2.3). Catalysed by phosphoglycerate kinase: ISX45_13735.
8) 3-Phospho-D-glycerate <=> 2-Phospho-D-glycerate. 2-Phospho-D-glycerate <=> 3-Phospho-D-glycerate (R01518, EC 5.4.2.12). Catalysed by 2,3-bisphosphoglycerate-independent phosphoglycerate mutase: ISX45_13725.
9) 2-Phospho-D-glycerate <=> Phosphoenolpyruvate. 2-Phospho-D-glycerate <=> Phosphoenolpyruvate + H2O (R00658, EC 4.2.1.11). Catalysed by enolase 1/2/3: eno (ISX45_13720).
10) Phosphoenolpyruvate => Pyruvate. ATP + Pyruvate <=> ADP + Phosphoenolpyruvate (R00200, EC 2.7.1.40). Catalysed by pyruvate kinase: pyk (ISX45_10890), pyk (ISX45_11985), ISX45_13500.

[Citrate cycle (TCA cycle, Krebs cycle) (module M00009, complete in this genome)]
1) Acetyl-CoA + Oxaloacetate <=> Citrate. Citrate + CoA <=> Acetyl-CoA + H2O + Oxaloacetate (R00351, EC 2.3.3.1, 2.3.3.5). Catalysed by citrate synthase: citZ (ISX45_11965).
2) Citrate => Isocitrate. Citrate <=> cis-Aconitate + H2O (R01325, EC 4.2.1.3). Catalysed by aconitate hydratase: acnA (ISX45_04130). Then: Isocitrate <=> cis-Aconitate + H2O (R01900, EC 4.2.1.3). Catalysed by aconitate hydratase: acnA. Alternatively: Citrate <=> Isocitrate (R01324, EC 4.2.1.3). Catalysed by aconitate hydratase: acnA.
3) Isocitrate => 2-Oxoglutarate. Isocitrate + NADP+ <=> Oxalosuccinate + NADPH + H+ (R01899, EC 1.1.1.42). Catalysed by isocitrate dehydrogenase: icd (ISX45_11960). Then: Oxalosuccinate <=> 2-Oxoglutarate + CO2 (R00268, EC 1.1.1.42). Catalysed by isocitrate dehydrogenase: icd. Alternatively: Isocitrate + NADP+ <=> 2-Oxoglutarate + CO2 + NADPH + H+ (R00267, EC 1.1.1.42). Catalysed by isocitrate dehydrogenase: icd.
4) 2-Oxoglutarate + Enzyme N6-(lipoyl)lysine => [Dihydrolipoyllysine-residue succinyltransferase] S-succinyldihydrolipoyllysine. 2-Oxoglutarate + Thiamin diphosphate <=> 3-Carboxy-1-hydroxypropyl-ThPP + CO2 (R00621, EC 1.2.4.2). Catalysed by 2-oxoglutarate dehydrogenase E1 component: ISX45_06475. Then: 3-Carboxy-1-hydroxypropyl-ThPP + Enzyme N6-(lipoyl)lysine <=> [Dihydrolipoyllysine-residue succinyltransferase] S-succinyldihydrolipoyllysine + Thiamin diphosphate (R03316, EC 1.2.4.2). Catalysed by 2-oxoglutarate dehydrogenase E1 component: ISX45_06475. Alternatively: 2-Oxoglutarate + Enzyme N6-(lipoyl)lysine <=> [Dihydrolipoyllysine-residue succinyltransferase] S-succinyldihydrolipoyllysine + CO2 (R01700, EC 1.2.4.2). Catalysed by 2-oxoglutarate dehydrogenase E1 component: ISX45_06475.
5) [Dihydrolipoyllysine-residue succinyltransferase] S-succinyldihydrolipoyllysine => Succinyl-CoA + Enzyme N6-(dihydrolipoyl)lysine. Succinyl-CoA + Enzyme N6-(dihydrolipoyl)lysine <=> CoA + [Dihydrolipoyllysine-residue succinyltransferase] S-succinyldihydrolipoyllysine (R02570, EC 2.3.1.61). Catalysed by 2-oxoglutarate dehydrogenase E2 component (dihydrolipoamide succinyltransferase): odhB (ISX45_06470).
6) Enzyme N6-(dihydrolipoyl)lysine => Enzyme N6-(lipoyl)lysine. Enzyme N6-(dihydrolipoyl)lysine + NAD+ <=> Enzyme N6-(lipoyl)lysine + NADH + H+ (R07618, EC 1.8.1.4). Catalysed by dihydrolipoyl dehydrogenase: lpdA (ISX45_02565), lpdA (ISX45_08195), lpdA (ISX45_09895).
- Alternative to steps 4-5: 2-Oxoglutarate <=> Succinyl-CoA. 2 Reduced ferredoxin + Succinyl-CoA + CO2 + 2 H+ <=> 2 Oxidized ferredoxin + 2-Oxoglutarate + CoA (R01197, EC 1.2.7.11, 1.2.7.3). Catalysed by 2-oxoglutarate/2-oxoacid ferredoxin oxidoreductase subunit alpha: ISX45_03775; 2-oxoglutarate/2-oxoacid ferredoxin oxidoreductase subunit beta: ISX45_03780.
7) Succinyl-CoA <=> Succinate. ATP + Succinate + CoA <=> ADP + Orthophosphate + Succinyl-CoA (R00405, EC 6.2.1.5). Catalysed by succinyl-CoA synthetase alpha subunit: sucD (ISX45_03305); succinyl-CoA synthetase beta subunit: sucC (ISX45_03300).
8) Succinate <=> Fumarate. Quinone + Succinate <=> Hydroquinone + Fumarate (R02164, EC 1.3.5.1). Catalysed by succinate dehydrogenase flavoprotein subunit: sdhA (ISX45_11610); succinate dehydrogenase iron-sulfur subunit: sdhB (ISX45_11605); succinate dehydrogenase cytochrome b subunit: ISX45_11615.
9) Fumarate <=> (S)-Malate. (S)-Malate <=> Fumarate + H2O (R01082, EC 4.2.1.2). Catalysed by fumarate hydratase, class I: ISX45_18160.
10) (S)-Malate <=> Oxaloacetate. (S)-Malate + NAD+ <=> Oxaloacetate + NADH + H+ (R00342, EC 1.1.1.37). Catalysed by malate dehydrogenase: mdh (ISX45_11955).

[Pentose phosphate pathway, non-oxidative phase, fructose-6P => ribose-5P (module M00007, complete in this genome)]
1) D-Fructose 6-phosphate + D-Glyceraldehyde 3-phosphate <=> D-Erythrose 4-phosphate + D-Xylulose 5-phosphate (R01067, EC 2.2.1.1). Catalysed by transketolase: tkt (ISX45_04025).
2) D-Erythrose 4-phosphate + D-Fructose 6-phosphate <=> Sedoheptulose 7-phosphate + D-Glyceraldehyde 3-phosphate. Sedoheptulose 7-phosphate + D-Glyceraldehyde 3-phosphate <=> D-Erythrose 4-phosphate + D-Fructose 6-phosphate (R08575, EC 2.2.1.2). Catalysed by transaldolase: fsa (ISX45_15035).
3) Sedoheptulose 7-phosphate + D-Glyceraldehyde 3-phosphate <=> D-Ribose 5-phosphate + D-Xylulose 5-phosphate (R01641, EC 2.2.1.1). Catalysed by transketolase: tkt.
4) D-Xylulose 5-phosphate <=> D-Ribulose 5-phosphate. D-Ribulose 5-phosphate <=> D-Xylulose 5-phosphate (R01529, EC 5.1.3.1). Catalysed by ribulose-phosphate 3-epimerase: ISX45_03150.
5) D-Ribulose 5-phosphate <=> D-Ribose 5-phosphate. D-Ribose 5-phosphate <=> D-Ribulose 5-phosphate (R01056, EC 5.3.1.6). Catalysed by ribose 5-phosphate isomerase B: rpiB (ISX45_14945).

[Formaldehyde assimilation, ribulose monophosphate pathway (module M00345, complete in this genome)]
1) D-Ribulose 5-phosphate + Formaldehyde <=> D-arabino-Hex-3-ulose 6-phosphate (R05338, EC 4.1.2.43). Catalysed by 3-hexulose-6-phosphate synthase: hxlA (ISX45_01330), ISX45_06735.
2) D-arabino-Hex-3-ulose 6-phosphate <=> D-Fructose 6-phosphate (R05339, EC 5.3.1.27). Catalysed by 6-phospho-3-hexuloisomerase: hxlB (ISX45_01325), hxlB (ISX45_06730).
3) D-Fructose 6-phosphate => D-Fructose 1,6-bisphosphate. Reaction R00756 (pfkA), as in step 3 of module M00001.
4) D-Fructose 1,6-bisphosphate <=> D-Glyceraldehyde 3-phosphate. Reaction R01068 (ISX45_15040), as in step 4 of module M00001.

[Glyoxylate cycle (module M00012, complete in this genome)]
1) Acetyl-CoA + Oxaloacetate <=> Citrate. Reaction R00351 (citZ), as in step 1 of module M00009.
2) Citrate => cis-Aconitate. Reaction R01325 (acnA), as in step 2 of module M00009.
3) cis-Aconitate => Isocitrate. Reaction R01900 (acnA), as in step 2 of module M00009.
4) Isocitrate => Glyoxylate. Isocitrate <=> Succinate + Glyoxylate (R00479, EC 4.1.3.1). Catalysed by isocitrate/methylisocitrate lyase: aceA (ISX45_00775).
5) Acetyl-CoA + Glyoxylate <=> (S)-Malate. (S)-Malate + CoA <=> Acetyl-CoA + H2O + Glyoxylate (R00472, EC 2.3.3.9). Catalysed by malate synthase: ISX45_05840.
6) (S)-Malate <=> Oxaloacetate. Reaction R00342 (mdh), as in step 10 of module M00009.

[Glycine cleavage system (module M00621, complete in this genome)]
1) Glycine + Lipoylprotein <=> [Protein]-S8-aminomethyldihydrolipoyllysine + CO2 (R03425, EC 1.4.4.2). Catalysed by glycine cleavage system P protein (glycine dehydrogenase) subunit 1: gcvPA (ISX45_10225); glycine cleavage system P protein (glycine dehydrogenase) subunit 2: gcvPB (ISX45_10220).
2) [Protein]-S8-aminomethyldihydrolipoyllysine + Tetrahydrofolate <=> Dihydrolipoylprotein + 5,10-Methylenetetrahydrofolate + Ammonia (R04125, EC 2.1.2.10). Catalysed by glycine cleavage system T protein (aminomethyltransferase): gcvT (ISX45_10230).
3) Dihydrolipoylprotein => Lipoylprotein. Dihydrolipoylprotein + NAD+ <=> Lipoylprotein + NADH + H+ (R03815, EC 1.8.1.4). Catalysed by dihydrolipoyl dehydrogenase: lpdA.
4) From the substrate of step 2: Glycine + Tetrahydrofolate => Ammonia + 5,10-Methylenetetrahydrofolate. Glycine + Tetrahydrofolate + NAD+ <=> 5,10-Methylenetetrahydrofolate + Ammonia + CO2 + NADH + H+ (R01221, EC 1.4.1.27). Catalysed by glycine cleavage system P protein (glycine dehydrogenase) subunit 1: gcvPA; glycine cleavage system P protein (glycine dehydrogenase) subunit 2: gcvPB; dihydrolipoyl dehydrogenase: lpdA; glycine cleavage system T protein (aminomethyltransferase): gcvT; glycine cleavage system H protein: gcvH (ISX45_13425).

[Cysteine biosynthesis, serine => cysteine (module M00021, complete in this genome)]
1) L-Serine => O-Acetyl-L-serine. L-Serine + Acetyl-CoA <=> O-Acetyl-L-serine + CoA (R00586, EC 2.3.1.30). Catalysed by serine O-acetyltransferase: cysE (ISX45_16210).
2) O-Acetyl-L-serine + Hydrogen sulfide => L-Cysteine. O-Acetyl-L-serine + Hydrogen sulfide <=> L-Cysteine + Acetate (R00897, EC 2.5.1.47). Catalysed by cysteine synthase: cysK (ISX45_07495), cysK (ISX45_16040).

[Phosphate acetyltransferase-acetate kinase pathway, acetyl-CoA => acetate (module M00579, complete in this genome)]
1) Acetyl-CoA <=> Acetyl phosphate. Acetyl-CoA + Orthophosphate <=> CoA + Acetyl phosphate (R00230, EC 2.3.1.8). Catalysed by phosphate acetyltransferase: pta (ISX45_15185); putative phosphotransacetylase: ISX45_02070.
2) Acetyl phosphate <=> Acetate. ATP + Acetate <=> ADP + Acetyl phosphate (R00315, EC 2.7.2.1). Catalysed by acetate kinase: ISX45_12100.

[Reductive pentose phosphate cycle (Calvin cycle) (module M00165, partly present)]
1) CO2 + D-Ribulose 1,5-bisphosphate => 3-Phospho-D-glycerate. Reaction R00024. No gene is listed for this step.
2) 3-Phospho-D-glycerate <=> 3-Phospho-D-glyceroyl phosphate. Reaction R01512 (ISX45_13735), as in step 7 of module M00001.
3) 3-Phospho-D-glyceroyl phosphate <=> D-Glyceraldehyde 3-phosphate. Reaction R01061 (gap, ISX45_11920), as in step 6 of module M00001. Alternatively: Reaction R01063 (ISX45_11920), as in step 6 of module M00001.
4) D-Glyceraldehyde 3-phosphate <=> Glycerone phosphate. Reaction R01015 (ISX45_13730), as in step 5 of module M00001.
5) D-Glyceraldehyde 3-phosphate + Glycerone phosphate <=> D-Fructose 1,6-bisphosphate. Reaction R01068 (ISX45_15040), as in step 4 of module M00001.
6) D-Fructose 1,6-bisphosphate => D-Fructose 6-phosphate. D-Fructose 1,6-bisphosphate + H2O <=> D-Fructose 6-phosphate + Orthophosphate (R00762, EC 3.1.3.11). Catalysed by fructose-1,6-bisphosphatase II: glpX (ISX45_15025).
7) D-Fructose 6-phosphate + D-Glyceraldehyde 3-phosphate <=> D-Erythrose 4-phosphate + D-Xylulose 5-phosphate. Reaction R01067 (tkt), as in step 1 of module M00007.
8) D-Erythrose 4-phosphate + Glycerone phosphate => Sedoheptulose 1,7-bisphosphate. Sedoheptulose 1,7-bisphosphate <=> Glycerone phosphate + D-Erythrose 4-phosphate (R01829, EC 4.1.2.13). Catalysed by fructose-bisphosphate aldolase, class II: ISX45_15040.
9) From the product of step 7: D-Erythrose 4-phosphate + D-Fructose 6-phosphate <=> Sedoheptulose 7-phosphate + D-Glyceraldehyde 3-phosphate. Reaction R08575 (fsa), as in step 2 of module M00007.
10) From the product of step 8: Sedoheptulose 1,7-bisphosphate => Sedoheptulose 7-phosphate. Reaction R01845. No gene is listed for this step.
11) Sedoheptulose 7-phosphate + D-Glyceraldehyde 3-phosphate <=> D-Ribose 5-phosphate + D-Xylulose 5-phosphate. Reaction R01641 (tkt), as in step 3 of module M00007.
12) D-Ribose 5-phosphate <=> D-Ribulose 5-phosphate. Reaction R01056 (rpiB), as in step 5 of module M00007.
13) From the product of step 11: D-Xylulose 5-phosphate <=> D-Ribulose 5-phosphate. Reaction R01529 (ISX45_03150), as in step 4 of module M00007.
14) D-Ribulose 5-phosphate => D-Ribulose 1,5-bisphosphate. Reaction R01523. No gene is listed for this step.

[Pentose phosphate pathway (Pentose phosphate cycle) (module M00004, partly present)]
1) beta-D-Glucose 6-phosphate => D-Glucono-1,5-lactone 6-phosphate. beta-D-Glucose 6-phosphate + NADP+ <=> D-Glucono-1,5-lactone 6-phosphate + NADPH + H+ (R02736, EC 1.1.1.363, 1.1.1.49). Catalysed by glucose-6-phosphate 1-dehydrogenase: ISX45_01235, ISX45_09735. Alternatively: beta-D-Glucose 6-phosphate + NAD+ <=> D-Glucono-1,5-lactone 6-phosphate + NADH + H+ (R10907, EC 1.1.1.363). Catalysed by glucose-6-phosphate 1-dehydrogenase: ISX45_01235, ISX45_09735.
2) D-Glucono-1,5-lactone 6-phosphate => 6-Phospho-D-gluconate. Reaction R02035. No gene is listed for this step.
3) 6-Phospho-D-gluconate => D-Ribulose 5-phosphate. 6-Phospho-D-gluconate + NADP+ <=> D-Ribulose 5-phosphate + CO2 + NADPH + H+ (R01528, EC 1.1.1.44). Catalysed by 6-phosphogluconate dehydrogenase: gnd (ISX45_01230), gndA (ISX45_09745). Alternatively: 6-Phospho-D-gluconate + NAD+ <=> D-Ribulose 5-phosphate + CO2 + NADH + H+ (R10221, EC 1.1.1.343). Catalysed by 6-phosphogluconate dehydrogenase: gnd, gndA.
4) D-Ribulose 5-phosphate <=> D-Xylulose 5-phosphate. Reaction R01529 (ISX45_03150), as in step 4 of module M00007.
5) From the product of step 3: D-Ribulose 5-phosphate <=> D-Ribose 5-phosphate. Reaction R01056 (rpiB), as in step 5 of module M00007.
6) D-Ribose 5-phosphate + D-Xylulose 5-phosphate <=> Sedoheptulose 7-phosphate + D-Glyceraldehyde 3-phosphate. Reaction R01641 (tkt), as in step 3 of module M00007.
7) Sedoheptulose 7-phosphate + D-Glyceraldehyde 3-phosphate <=> D-Erythrose 4-phosphate + D-Fructose 6-phosphate. Reaction R08575 (fsa), as in step 2 of module M00007.
8) D-Erythrose 4-phosphate + D-Xylulose 5-phosphate <=> D-Fructose 6-phosphate + D-Glyceraldehyde 3-phosphate. Reaction R01067 (tkt), as in step 1 of module M00007.
9) D-Fructose 6-phosphate <=> alpha-D-Glucose 6-phosphate. Reaction R13199 (ISX45_13030), as in step 2 of module M00001.
10) alpha-D-Glucose 6-phosphate <=> beta-D-Glucose 6-phosphate (R02739, EC 5.3.1.9). Catalysed by glucose-6-phosphate isomerase: ISX45_13030.

[Reductive citrate cycle (Arnon-Buchanan cycle) (module M00173, partly present)]
1) Acetyl-CoA <=> Pyruvate. 2 Reduced ferredoxin + Acetyl-CoA + CO2 + 2 H+ <=> 2 Oxidized ferredoxin + Pyruvate + CoA (R01196, EC 1.2.7.11). Catalysed by 2-oxoglutarate/2-oxoacid ferredoxin oxidoreductase subunit alpha: ISX45_03775; 2-oxoglutarate/2-oxoacid ferredoxin oxidoreductase subunit beta: ISX45_03780.
2) Pyruvate => Phosphoenolpyruvate. Reaction R00199 or R00206. No gene is listed for this step.
3) Phosphoenolpyruvate => Oxaloacetate. Reaction R00345. No gene is listed for this step.
- Alternative to steps 2-3: Pyruvate => Oxaloacetate. ATP + Pyruvate + HCO3- <=> ADP + Orthophosphate + Oxaloacetate (R00344, EC 6.4.1.1). Catalysed by pyruvate carboxylase: pyc (ISX45_02675).
4) Oxaloacetate <=> (S)-Malate. Reaction R00342 (mdh), as in step 10 of module M00009.
5) (S)-Malate <=> Fumarate. Reaction R01082 (ISX45_18160), as in step 9 of module M00009.
6) Fumarate <=> Succinate. Reaction R02164 (sdhA, sdhB, ISX45_11615), as in step 8 of module M00009.
7) Succinate <=> Succinyl-CoA. Reaction R00405 (sucD, sucC), as in step 7 of module M00009.
8) Succinyl-CoA <=> 2-Oxoglutarate. Reaction R01197 (ISX45_03775, ISX45_03780), as in the alternative to steps 4-5 of module M00009.
9) 2-Oxoglutarate <=> Isocitrate. Reaction R00267 (icd), as in step 3 of module M00009.
10) Isocitrate => cis-Aconitate. Reaction R01900 (acnA), as in step 2 of module M00009.
11) cis-Aconitate => Citrate. Reaction R01325 (acnA), as in step 2 of module M00009.
12) Citrate => (3S)-Citryl-CoA. Reaction R01322. No gene is listed for this step.
13) (3S)-Citryl-CoA => Oxaloacetate + Acetyl-CoA. Reaction R00354. No gene is listed for this step.

[Semi-phosphorylative Entner-Doudoroff pathway, gluconate => glycerate-3P (module M00308, partly present)]
1) D-Gluconic acid => 2-Dehydro-3-deoxy-D-gluconate. Reaction R01538. No gene is listed for this step.
2) 2-Dehydro-3-deoxy-D-gluconate => 2-Dehydro-3-deoxy-6-phospho-D-gluconate. ATP + 2-Dehydro-3-deoxy-D-gluconate <=> ADP + 2-Dehydro-3-deoxy-6-phospho-D-gluconate (R01541, EC 2.7.1.45). Catalysed by 2-dehydro-3-deoxygluconokinase: ISX45_06755.
3) 2-Dehydro-3-deoxy-6-phospho-D-gluconate <=> D-Glyceraldehyde 3-phosphate + Pyruvate (R05605, EC 4.1.2.14). Catalysed by 2-dehydro-3-deoxyphosphogluconate aldolase / (4S)-4-hydroxy-2-oxoglutarate aldolase: ISX45_06745.
4) D-Glyceraldehyde 3-phosphate <=> 3-Phospho-D-glyceroyl phosphate. Reaction R01061 (gap, ISX45_11920), as in step 6 of module M00001. Alternatively: Reaction R01063 (ISX45_11920), as in step 6 of module M00001.
5) 3-Phospho-D-glyceroyl phosphate <=> 3-Phospho-D-glycerate. Reaction R01512 (ISX45_13735), as in step 7 of module M00001.

[Propanoyl-CoA metabolism, propanoyl-CoA => succinyl-CoA (module M00741, partly present)]
1) Propanoyl-CoA => (S)-Methylmalonyl-CoA. ATP + Propanoyl-CoA + HCO3- <=> ADP + Orthophosphate + (S)-Methylmalonyl-CoA (R01859, EC 6.4.1.3). Catalysed by propionyl-CoA carboxylase beta subunit: ISX45_09815.
2) (S)-Methylmalonyl-CoA => (R)-Methylmalonyl-CoA. (R)-Methylmalonyl-CoA <=> (S)-Methylmalonyl-CoA (R02765, EC 5.1.99.1). Catalysed by methylmalonyl-CoA/ethylmalonyl-CoA epimerase: mce (ISX45_09820).
3) (R)-Methylmalonyl-CoA <=> Succinyl-CoA (R00833, EC 5.4.99.2). Catalysed by methylmalonyl-CoA mutase: scpA (ISX45_09870), ISX45_09875.

[Serine biosynthesis, glycerate-3P => serine (module M00020, partly present)]
1) 3-Phospho-D-glycerate => 3-Phosphonooxypyruvate. 3-Phospho-D-glycerate + NAD+ <=> 3-Phosphonooxypyruvate + NADH + H+ (R01513, EC 1.1.1.95). Catalysed by D-3-phosphoglycerate dehydrogenase / 2-oxoglutarate reductase: ISX45_09275.
2) 3-Phosphonooxypyruvate => O-Phospho-L-serine. O-Phospho-L-serine + 2-Oxoglutarate <=> 3-Phosphonooxypyruvate + L-Glutamate (R04173, EC 2.6.1.52). Catalysed by phosphoserine aminotransferase: serC (ISX45_00575).
3) O-Phospho-L-serine => L-Serine. Reaction R00582. No gene is listed for this step.

[Further reactions]
- Acetyl-CoA => Malonyl-CoA. ATP + Acetyl-CoA + HCO3- <=> ADP + Orthophosphate + Malonyl-CoA (R00742, EC 6.4.1.2). Catalysed by acetyl-CoA carboxylase, biotin carboxylase subunit: accC (ISX45_07000), accC (ISX45_10065); acetyl-CoA carboxylase carboxyl transferase subunit alpha: accA (ISX45_11995); acetyl-CoA carboxylase carboxyl transferase subunit beta: ISX45_12000; acetyl-CoA carboxylase biotin carboxyl carrier protein: ISX45_06995, accB (ISX45_10070).
- Crotonoyl-CoA <=> (S)-3-Hydroxybutanoyl-CoA. (S)-3-Hydroxybutanoyl-CoA <=> Crotonoyl-CoA + H2O (R03026, EC 4.2.1.150). Catalysed by short-chain-enoyl-CoA hydratase: ISX45_06985, ISX45_08260.
- (S)-3-Hydroxybutanoyl-CoA <=> Acetoacetyl-CoA. (S)-3-Hydroxybutanoyl-CoA + NAD+ <=> Acetoacetyl-CoA + NADH + H+ (R01975, EC 1.1.1.35). Catalysed by 3-hydroxyacyl-CoA dehydrogenase: ISX45_13445.
- Acetoacetyl-CoA <=> Acetyl-CoA. 2 Acetyl-CoA <=> CoA + Acetoacetyl-CoA (R00238, EC 2.3.1.9). Catalysed by acetyl-CoA C-acetyltransferase: ISX45_06530, ISX45_15095.
- (R)-3-Hydroxybutanoyl-CoA <=> Crotonoyl-CoA. (R)-3-Hydroxybutanoyl-CoA <=> Crotonoyl-CoA + H2O (R03027, EC 4.2.1.55). Catalysed by 3-hydroxybutyryl-CoA dehydratase: ISX45_05340, ISX45_11950.
- (2S)-Ethylmalonyl-CoA <=> (2R)-Ethylmalonyl-CoA (R09979, EC 5.1.99.1). Catalysed by methylmalonyl-CoA/ethylmalonyl-CoA epimerase: mce.
- Hydrogen peroxide => Oxygen. 2 Hydrogen peroxide <=> Oxygen + 2 H2O (R00009, EC 1.11.1.6). Catalysed by catalase: ISX45_13520.
- Glycine => L-Serine. 5,10-Methylenetetrahydrofolate + Glycine + H2O <=> Tetrahydrofolate + L-Serine (R00945, EC 2.1.2.1). Catalysed by glycine hydroxymethyltransferase: ISX45_14935.
- (S)-Malate <=> Pyruvate. (S)-Malate + NAD+ <=> Pyruvate + CO2 + NADH + H+ (R00214, EC 1.1.1.38). Catalysed by malate dehydrogenase (oxaloacetate-decarboxylating): ISX45_05845, ISX45_12010.
- Acetate => Acetyl-CoA. ATP + Acetate + CoA <=> AMP + Diphosphate + Acetyl-CoA (R00235, EC 6.2.1.1). Catalysed by acetyl-CoA synthetase: ISX45_12140, acsA (ISX45_12195).
- Formate + Tetrahydrofolate => 10-Formyltetrahydrofolate. Tetrahydrofolate + Formate + ATP <=> ADP + Orthophosphate + 10-Formyltetrahydrofolate (R00943, EC 6.3.4.3). Catalysed by formate--tetrahydrofolate ligase: ISX45_05705.
- 10-Formyltetrahydrofolate => 5,10-Methenyltetrahydrofolate. 5,10-Methenyltetrahydrofolate + H2O <=> 10-Formyltetrahydrofolate + H+ (R01655, EC 3.5.4.9). Catalysed by methylenetetrahydrofolate dehydrogenase (NADP+) / methenyltetrahydrofolate cyclohydrolase: folD (ISX45_10050).
- 5,10-Methenyltetrahydrofolate => 5,10-Methylenetetrahydrofolate. 5,10-Methylenetetrahydrofolate + NADP+ <=> 5,10-Methenyltetrahydrofolate + NADPH (R01220, EC 1.5.1.5). Catalysed by methylenetetrahydrofolate dehydrogenase (NADP+) / methenyltetrahydrofolate cyclohydrolase: folD.
- Propanoyl-CoA => Propenoyl-CoA. Electron-transferring flavoprotein + Propanoyl-CoA <=> Reduced electron-transferring flavoprotein + Propenoyl-CoA (R04432, EC 1.3.8.1). Catalysed by butyryl-CoA dehydrogenase: ISX45_15080.
- 3-Oxopropanoate => Acetyl-CoA. 3-Oxopropanoate + CoA + NAD+ <=> Acetyl-CoA + CO2 + NADH + H+ (R00705, EC 1.2.1.18, 1.2.1.27). Catalysed by malonate-semialdehyde dehydrogenase (acetylating) / methylmalonate-semialdehyde dehydrogenase: ISX45_04855.
- 3-Oxopropanoate => Acetyl-CoA. 3-Oxopropanoate + CoA + NADP+ <=> Acetyl-CoA + CO2 + NADPH + H+ (R00706, EC 1.2.1.18). Catalysed by malonate-semialdehyde dehydrogenase (acetylating) / methylmalonate-semialdehyde dehydrogenase: ISX45_04855.
- Oxaloacetate => Phosphoenolpyruvate. ATP + Oxaloacetate <=> ADP + Phosphoenolpyruvate + CO2 (R00341, EC 4.1.1.49). Catalysed by phosphoenolpyruvate carboxykinase (ATP): pckA (ISX45_12485).
- D-Ribose 5-phosphate <=> 5-Phospho-alpha-D-ribose 1-diphosphate. ATP + D-Ribose 5-phosphate <=> AMP + 5-Phospho-alpha-D-ribose 1-diphosphate (R01049, EC 2.7.6.1). Catalysed by ribose-phosphate pyrophosphokinase: ISX45_15925.
- (Z)-But-2-ene-1,2,3-tricarboxylate <=> (2S,3R)-3-Hydroxybutane-1,2,3-tricarboxylate. (2S,3R)-3-Hydroxybutane-1,2,3-tricarboxylate <=> (Z)-But-2-ene-1,2,3-tricarboxylate + H2O (R04425, EC 4.2.1.99). Catalysed by aconitate hydratase A / 2-methylisocitrate dehydratase: acnA.
- Pyruvate => Acetyl-CoA. Pyruvate + CoA + NAD+ <=> Acetyl-CoA + CO2 + NADH + H+ (R00209, EC 1.2.1.104). Catalysed by pyruvate dehydrogenase E1 component subunit alpha: pdhA (ISX45_02550); pyruvate dehydrogenase E1 component subunit beta: pdhB (ISX45_02555); dihydrolipoyl dehydrogenase: lpdA; pyruvate dehydrogenase E2 component (dihydrolipoyllysine-residue acetyltransferase): ISX45_02560, ISX45_04805.
- Butanoyl-CoA => Crotonoyl-CoA. Butanoyl-CoA + FAD <=> FADH2 + Crotonoyl-CoA (R01175, EC 1.3.8.1). Catalysed by butyryl-CoA dehydrogenase: ISX45_15080.
- (S)-3-Hydroxybutanoyl-CoA <=> Acetoacetyl-CoA. (S)-3-Hydroxybutanoyl-CoA + NADP+ <=> Acetoacetyl-CoA + NADPH + H+ (R01976, EC 1.1.1.157). Catalysed by 3-hydroxybutyryl-CoA dehydrogenase: ISX45_02340, ISX45_03970, ISX45_08270, ISX45_15090.
- 2-Oxoglutarate => Succinyl-CoA. 2-Oxoglutarate + CoA + NAD+ <=> Succinyl-CoA + CO2 + NADH + H+ (R08549, EC 1.2.1.105). Catalysed by 2-oxoglutarate dehydrogenase E1 component: ISX45_06475; dihydrolipoyl dehydrogenase: lpdA; 2-oxoglutarate dehydrogenase E2 component (dihydrolipoamide succinyltransferase): odhB.
- alpha-D-Glucose 6-phosphate <=> beta-D-Fructose 6-phosphate (R02740, EC 5.3.1.9). Catalysed by glucose-6-phosphate isomerase: ISX45_13030.
- L-Serine => Ammonia + Pyruvate. L-Serine <=> Pyruvate + Ammonia (R00220, EC 4.3.1.17, 4.3.1.19). Catalysed by L-serine dehydratase: sdaAB (ISX45_03180), sdaAA (ISX45_03185); threonine dehydratase: ilvA (ISX45_05785), ISX45_07055.
- Formate => CO2. Formate + NAD+ <=> H+ + CO2 + NADH (R00519, EC 1.17.1.9). Catalysed by formate dehydrogenase major subunit: fdhF (ISX45_18370).
- D-Gluconic acid => 6-Phospho-D-gluconate. ATP + D-Gluconic acid <=> ADP + 6-Phospho-D-gluconate (R01737, EC 2.7.1.12). Catalysed by gluconokinase: gntK (ISX45_05085).
- Formaldehyde => Formate. S-(Hydroxymethyl)glutathione + NAD+ <=> S-Formylglutathione + NADH + H+ (R06983, EC 1.1.1.284). Catalysed by S-(hydroxymethyl)glutathione dehydrogenase / alcohol dehydrogenase: ISX45_01955.

[Modules complete in this genome]
- Cysteine biosynthesis, serine => cysteine (M00021)
- Formaldehyde assimilation, ribulose monophosphate pathway (M00345)
- Citrate cycle, first carbon oxidation, oxaloacetate => 2-oxoglutarate (M00010)
- Citrate cycle, second carbon oxidation, 2-oxoglutarate => oxaloacetate (M00011)
- Glyoxylate cycle (M00012)
- Glycolysis, core module involving three-carbon compounds (M00002)
- PRPP biosynthesis, ribose-5P => PRPP (M00005)
- Glycolysis (Embden-Meyerhof pathway), glucose => pyruvate (M00001)
- Pentose phosphate pathway, non-oxidative phase, fructose-6P => ribose-5P (M00007)
- Citrate cycle (TCA cycle, Krebs cycle) (M00009)
- Glycine cleavage system (M00621)
- Phosphate acetyltransferase-acetate kinase pathway, acetyl-CoA => acetate (M00579)
- Pyruvate oxidation, pyruvate => acetyl-CoA (M00307)
